Cardiolipin Biosynthesis CL(i-12:0/i-12:0/18:0/25:0) (SMP0375937)

Organism: Homo sapiens
Category: Metabolite Pathway / Metabolic

Summary:
Cardiolipin (CL) is an important component of the inner mitochondrial membrane where it constitutes about 20% of the total lipid composition. It is essential for the optimal function of numerous enzymes that are involved in mitochondrial energy metabolism (Wikipedia). Cardiolipin biosynthesis occurs mainly in the mitochondria, but there also exists an alternative synthesis route for CDP-diacylglycerol that takes place in the endoplasmic reticulum. This second route may supplement this pathway. All membrane-localized enzymes are coloured dark green in the image. First, dihydroxyacetone phosphate (or glycerone phosphate) from glycolysis is used by the cytosolic enzyme glycerol-3-phosphate dehydrogenase [NAD(+)] to synthesize sn-glycerol 3-phosphate. Second, the mitochondrial outer membrane enzyme glycerol-3-phosphate acyltransferase esterifies an acyl-group to the sn-1 position of sn-glycerol 3-phosphate to form 1-acyl-sn-glycerol 3-phosphate (lysophosphatidic acid or LPA). Third, the enzyme 1-acyl-sn-glycerol-3-phosphate acyltransferase converts LPA into phosphatidic acid (PA or 1,2-diacyl-sn-glycerol 3-phosphate) by esterifying an acyl-group to the sn-2 position of the glycerol backbone. PA is then transferred to the inner mitochondrial membrane to continue cardiolipin synthesis. Fourth, magnesium-dependent phosphatidate cytidylyltransferase catalyzes the conversion of PA into CDP-diacylglycerol. Fifth, CDP-diacylglycerol--glycerol-3-phosphate 3-phosphatidyltransferase synthesizes phosphatidylglycerophosphate (PGP). Sixth, phosphatidylglycerophosphatase and protein-tyrosine phosphatase dephosphorylates PGP to form phosphatidylglycerol (PG). Last, cardiolipin synthase catalyzes the synthesis of cardiolipin by transferring a phosphatidyl group from a second CDP-diacylglycerol to PG. It requires a divalent metal cation cofactor.

Reactions among these elements:
1. Dihydroxyacetone phosphate + NADH => Glycerol 3-phosphate + NAD; catalyst: Glycerol-3-phosphate dehydrogenase [NAD(+)], cytoplasmic (GPD1)
2. Isododecanoyl-CoA + Glycerol 3-phosphate => Coenzyme A + LysoPA(i-12:0/0:0); catalyst: Glycerol-3-phosphate acyltransferase (GPAM)
3. LysoPA(i-12:0/0:0) + Isododecanoyl-CoA => PA(i-12:0/i-12:0) + Coenzyme A; catalyst: 1-Acyl-sn-glycerol-3-phosphate acyltransferase epsilon (AGPAT5)
4. Cytidine triphosphate + PA(i-12:0/i-12:0) => Pyrophosphate + CDP-DG(i-12:0/i-12:0); catalyst: Phosphatidate cytidylyltransferase 2 (CDS2)
5. CDP-DG(i-12:0/i-12:0) + Glycerol 3-phosphate => PGP(i-12:0/i-12:0) + Cytidine monophosphate; catalyst: CDP-diacylglycerol--glycerol-3-phosphate 3-phosphatidyltransferase, mitochondrial (PGS1)

Proteins:
Glycerol-3-phosphate dehydrogenase [NAD(+)], cytoplasmic (GPD1, P21695); 1-Acyl-sn-glycerol-3-phosphate acyltransferase epsilon (AGPAT5, Q9NUQ2); Phosphatidate cytidylyltransferase 2 (CDS2, O95674); CDP-diacylglycerol--glycerol-3-phosphate 3-phosphatidyltransferase, mitochondrial (PGS1, Q32NB8); Phosphatidylglycerophosphatase and protein-tyrosine phosphatase 1 (PTPMT1, Q8WUK0); Cardiolipin synthase (CRLS1, Q9UJA2); Glycerol-3-phosphate acyltransferase

Genes in the diagram:
GPAM

Metabolites:
CDP-DG(18:0/25:0); CDP-DG(i-12:0/i-12:0); Coenzyme A; Cytidine monophosphate; Cytidine triphosphate; Dihydroxyacetone phosphate; Glycerol 3-phosphate; Hydrogen Ion; Isododecanoyl-CoA; LysoPA(i-12:0/0:0); NAD; NADH; PA(i-12:0/i-12:0); PG(16:0/16:0); PGP(i-12:0/i-12:0); Phosphate; Pyrophosphate; Water

References:
PMID 16678169, PMID 21173190, PMID 22409430, PMID 16460752, PMID 24549054, PMID 7772607, PMID 14702039, PMID 17974005